AGORA2 Klebsiella pneumoniae 500 1420: Thiamine metabolism
Organism: Klebsiella pneumoniae 500 1420
11 reactions and 19 genes.
Reactions are grouped by the subsystem they have in other AGORA2 strains.

1. 4-amino-5-hydroxymethyl-2-methylpyrimidine synthetase (AHMMPS)
   5-amino-1-(5-phospho-D-ribosyl)imidazole + H2O => 4-Amino-5-hydroxymethyl-2-methylpyrimidine + glycolaldehyde + 0.5 O2 + phosphate  (cytoplasm)
   Genes: J052_RS25385
   MetaNetX MNXR80464

2. hydroxymethylpyrimidine kinase (ATP) (HMPK1), EC 2.7.1.49
   4-Amino-5-hydroxymethyl-2-methylpyrimidine + ATP => 4-Amino-2-methyl-5-phosphomethylpyrimidine + ADP + H+  (cytoplasm)
   Genes: J052_RS08240
   MetaNetX MNXR2985

3. phosphomethylpyrimidine kinase (PMPK), EC 2.7.4.7
   4-Amino-2-methyl-5-phosphomethylpyrimidine + ATP => 2-Methyl-4-amino-5-hydroxymethylpyrimidine diphosphate + ADP  (cytoplasm)
   Genes: J052_RS08240
   MetaNetX MNXR69768

4. thiamine-phosphate diphosphorylase (TMPPP), EC 2.5.1.3
   2-Methyl-4-amino-5-hydroxymethylpyrimidine diphosphate + 4-Methyl-5-(2-phosphoethyl)-thiazole + H+ => Diphosphate + Thiamin monophosphate  (cytoplasm)
   Genes: J052_RS25390
   MetaNetX MNXR55960

5. Thiamin Phosphatase (THMP), EC 3.1.3.1, 3.1.3.100, 3.1.3.2
   H2O + Thiamin monophosphate => phosphate + Thiamin  (cytoplasm)
   Genes: WP_002911505.1
   KEGG R02135; MetaNetX MNXR104823

6. thiamine kinase (TMK), EC 2.7.1.89
   ATP + Thiamin => ADP + H+ + Thiamin monophosphate  (cytoplasm)
   Genes: WP_004150819.1 or J052_RS16070 or WP_004146797.1

7. thiamine-phosphate kinase (TMPK), EC 2.7.4.16
   ATP + Thiamin monophosphate => ADP + Thiamine diphosphate  (cytoplasm)
   Genes: WP_002891357.1 or J052_RS20745

8. thiaminase (TMN), EC 3.5.99.2
   H2O + Thiamin => 4-Amino-5-hydroxymethyl-2-methylpyrimidine + 4-Methyl-5-(2-hydroxyethyl)-thiazole + H+  (cytoplasm)
   Genes: J052_RS18585 or WP_002894749.1 or WP_004151545.1
   MetaNetX MNXR5106

9. hydroxyethylthiazole kinase (HETZK), EC 2.7.1.50
   4-Methyl-5-(2-hydroxyethyl)-thiazole + ATP => 4-Methyl-5-(2-phosphoethyl)-thiazole + ADP + H+  (cytoplasm)
   Genes: WP_004151131.1 or J052_RS08235
   MetaNetX MNXR2946

10. 4-amino-2-methyl-5-phosphomethylpyrimidine synthetase (AMPMS2)
   5-amino-1-(5-phospho-D-ribosyl)imidazole + H2O + NAD+ => 4-Amino-2-methyl-5-phosphomethylpyrimidine + 2 Formate + 3 H+ + NADH  (cytoplasm)
   MetaNetX MNXR68362

11. thiazole phosphate synthesis (THZPSN)
   ATP + L-cysteine + 1-deoxy-D-xylulose 5-phosphate + L-tyrosine => 4-Hydroxy-benzyl alcohol + 4-Methyl-5-(2-phosphoethyl)-thiazole + L-alanine + AMP + CO2 + H2O + H+ + Diphosphate  (cytoplasm)
   Genes: unknown gene and (J052_RS25400 or WP_002884183.1) and J052_RS25395 and WP_002908867.1 and J052_RS25405 and unknown gene
   MetaNetX MNXR69971

Genes: J052_RS25385, WP_004151131.1, J052_RS08235, J052_RS08240, WP_002911505.1, J052_RS25400, WP_002884183.1, J052_RS25395, WP_002908867.1, J052_RS25405, WP_004150819.1, J052_RS16070, WP_004146797.1, J052_RS18585, WP_002894749.1, WP_004151545.1, WP_002891357.1, J052_RS20745, J052_RS25390